Peptide metabolism in Staphylococcus aureus subsp aureus CIG1612
Subsystem of AGORA2 Staphylococcus aureus subsp aureus CIG1612, a genome-scale metabolic model of Staphylococcus aureus subsp aureus CIG1612, version 2.01. It holds 18 reactions and 3 genes.

reaction | equation | compartment | EC | gene rule | PMID
Hydrolysis of L-alanyl-L-aspartate | L-alanyl-L-aspartate + H2O <=> L-alanine + L-aspartate | cytosol | 3.4.11.23 | DH51_RS16810 or DH51_RS11355 or DH51_RS14895 | -
Hydrolysis of L-alanyl-L-glutamine | L-alanyl-L-glutamine + H2O <=> L-alanine + L-glutamine | cytosol | 3.4.11.23 | DH51_RS16810 or DH51_RS11355 or DH51_RS14895 | -
Hydrolysis of L-alanyl-L-glutamate | L-alanyl-L-glutamate + H2O <=> L-alanine + L-glutamate | cytosol | 3.4.11.23 | DH51_RS16810 or DH51_RS11355 or DH51_RS14895 | -
Hydrolysis of L-alanylglycine | L-alanylglycine + H2O <=> L-alanine + Glycine | cytosol | 3.4.11.23 | DH51_RS16810 or DH51_RS11355 or DH51_RS14895 | -
Hydrolysis of L-alanyl-L-histidine | L-alanyl-L-histidine + H2O <=> L-alanine + L-histidine | cytosol | 3.4.11.23 | DH51_RS16810 or DH51_RS11355 or DH51_RS14895 | -
Hydrolysis of L-alanyl-L-leucine | L-alanyl-L-leucine + H2O <=> L-alanine + L-leucine | cytosol | 3.4.11.23 | DH51_RS16810 or DH51_RS11355 or DH51_RS14895 | -
Hydrolysis of L-alanyl-L-threonine | L-alanyl-L-threonine + H2O <=> L-alanine + L-threonine | cytosol | 3.4.11.23 | DH51_RS16810 or DH51_RS11355 or DH51_RS14895 | -
Hydrolysis of L-methionyl-L-alanine | H2O + L-methionyl-L-alanine <=> L-alanine + L-methionine | cytosol | 3.4.11.23 | DH51_RS16810 or DH51_RS11355 or DH51_RS14895 | -
Hydrolysis of Glycyl-L-methionine | Glycyl-L-methionine + H2O <=> Glycine + L-methionine | cytosol | 3.4.11.23 | DH51_RS16810 or DH51_RS11355 or DH51_RS14895 | -
Hydrolysis of Glycyl-L-asparagine | Glycyl-L-asparagine + H2O <=> L-asparagine + Glycine | cytosol | 3.4.11.23 | DH51_RS16810 or DH51_RS11355 or DH51_RS14895 | -
Hydrolysis of Glycyl-L-aspartate | Glycyl-L-aspartate + H2O <=> L-aspartate + Glycine | cytosol | 3.4.11.23 | DH51_RS16810 or DH51_RS11355 or DH51_RS14895 | -
Hydrolysis of Glycyl-L-glutamine | Glycyl-L-glutamine + H2O <=> L-glutamine + Glycine | cytosol | 3.4.11.23 | DH51_RS16810 or DH51_RS11355 or DH51_RS14895 | -
Hydrolysis of Glycyl-L-glutamate | Glycyl-L-glutamate + H2O <=> L-glutamate + Glycine | cytosol | 3.4.11.23 | DH51_RS16810 or DH51_RS11355 or DH51_RS14895 | -
Hydrolysis of Glycylleucine | Glycylleucine + H2O <=> Glycine + L-leucine | cytosol | 3.4.11.2 | DH51_RS16810 or DH51_RS11355 or DH51_RS14895 | -
Hydrolysis of Glycylphenylalanine | Glycylphenylalanine + H2O <=> Glycine + L-phenylalanine | cytosol | 3.4.11.2 | DH51_RS16810 or DH51_RS11355 or DH51_RS14895 | -
Hydrolysis of Prolylglycine | Glycylproline + H2O <=> Glycine + L-proline | cytosol | 3.4.13.18 | DH51_RS16810 or DH51_RS11355 or DH51_RS14895 | -
Hydrolysis of Glycyl-L-tyrosine | Glycyl-L-tyrosine + H2O <=> Glycine + L-tyrosine | cytosol | 3.4.11.23 | DH51_RS16810 or DH51_RS11355 or DH51_RS14895 | -
Gly-Cys aminopeptidase | Gly-Cys + H2O => L-cysteine + Glycine | cytosol | - | DH51_RS16810 or DH51_RS11355 or DH51_RS14895 | -

Genes: DH51_RS16810, DH51_RS11355, DH51_RS14895